One subsystem of 4_Group3_ENRICHMENT (AuReMe/MeneVal), a genome-scale metabolic model of an organism or community that the file does not name: 3 reactions and 7 genes.
The model file names no subsystems; reactions are grouped by the subsystem or pathway that their identifiers have in BiGG, VMH, KEGG or MetaCyc, so a group may be only a fragment of its pathway.

reaction | equation | compartment | EC | gene rule | PMID
Glycine dehydrogenase (decarboxylating) | H+ + glycine + a [glycine-cleavage complex H protein] N6-[(R)-lipoyl]-L-lysine <-> CO2 + a [glycine-cleavage complex H protein] N6-aminomethyldihydrolipoyl-L-lysine | cytosol | - | (c3120) or (c3484) or (c3483) or (c3485) | -
Aminomethyltransferase | a tetrahydrofolate + a [glycine-cleavage complex H protein] N6-aminomethyldihydrolipoyl-L-lysine <-> ammonium + a 5,10-methylenetetrahydrofolate + a [glycine-cleavage complex H protein] N6-dihydrolipoyl-L-lysine | cytosol | - | (c3485) or (c3121) or (c3484) or (c3483) | -
Glycine cleavage system H protein | NAD+ + a [glycine-cleavage complex H protein] N6-dihydrolipoyl-L-lysine <-> NADH + a [glycine-cleavage complex H protein] N6-[(R)-lipoyl]-L-lysine + H+ | cytosol | - | (c3483) or (c3485) or (c0145) or (c3484) or (c0140) | -

Subsystem: glycine biosynthesis II